A KEGG organism pathway
Organism: Methanosarcina sp. WWM596 (Prokaryotes > Archaea > Methanobacteriota > Methanosarcina)
Genes are placed on KEGG's reference pathway by orthology. The organism may not use every step.

Reaction sequence 1
(1) L-Aspartate => Iminoaspartate. L-Aspartate + NAD+ <=> Iminoaspartate + NADH + H+ (R07410, EC 1.4.1.21). Catalysed by aspartate dehydrogenase: MSWHS_2569. Alternatively: L-Aspartate + NADP+ <=> Iminoaspartate + NADPH + H+ (R07407, EC 1.4.1.21). Catalysed by aspartate dehydrogenase: MSWHS_2569.
(2) Iminoaspartate => Quinolinate. Quinolinate + 2 H2O + Orthophosphate <=> Iminoaspartate + Glycerone phosphate (R04292, EC 2.5.1.72). Catalysed by quinolinate synthase: MSWHS_2570.
(3) Quinolinate => Nicotinate D-ribonucleotide. Nicotinate D-ribonucleotide + Diphosphate + CO2 <=> Quinolinate + 5-Phospho-alpha-D-ribose 1-diphosphate (R03348, EC 2.4.2.19). Catalysed by nicotinate-nucleotide pyrophosphorylase (carboxylating): MSWHS_0238, MSWHS_2567.
(4) Nicotinate D-ribonucleotide <=> Deamino-NAD+. ATP + Nicotinate D-ribonucleotide <=> Diphosphate + Deamino-NAD+ (R03005, EC 2.7.7.1). Catalysed by nicotinamide-nucleotide adenylyltransferase: MSWHS_0935.
(5) Deamino-NAD+ => NAD+. ATP + Deamino-NAD+ + Ammonia <=> AMP + Diphosphate + NAD+ (R00189, EC 6.3.1.5). Catalysed by NAD+ synthase: MSWHS_0662, MSWHS_2659.

Further reactions
  Nicotinate D-ribonucleotide <=> Nicotinate. Nicotinate D-ribonucleotide + Diphosphate + ADP + Orthophosphate <=> Nicotinate + 5-Phospho-alpha-D-ribose 1-diphosphate + ATP + H2O + H+ (R01724, EC 6.3.4.21). Catalysed by nicotinate phosphoribosyltransferase: MSWHS_1172.
  Nicotinate D-ribonucleotide => Nicotinate D-ribonucleoside. Nicotinate D-ribonucleotide + H2O <=> Nicotinate D-ribonucleoside + Orthophosphate (R03346, EC 3.1.3.5). Catalysed by 5'/3'-nucleotidase: MSWHS_3328.
  Deamino-NAD+ => Nicotinate D-ribonucleotide. Deamino-NAD+ + H2O <=> AMP + Nicotinate D-ribonucleotide (R03004, EC 3.6.1.22). Catalysed by NAD+ diphosphatase: MSWHS_3215.
  NAD+ => Nicotinamide D-ribonucleotide. NAD+ + H2O <=> AMP + Nicotinamide D-ribonucleotide (R00103, EC 3.6.1.22). Catalysed by NAD+ diphosphatase: MSWHS_3215.
  Nicotinamide D-ribonucleotide <=> NAD+. ATP + Nicotinamide D-ribonucleotide <=> Diphosphate + NAD+ (R00137, EC 2.7.7.1). Catalysed by nicotinamide-nucleotide adenylyltransferase: MSWHS_0935.
  NAD+ => NADP+. ATP + NAD+ <=> ADP + NADP+ (R00104, EC 2.7.1.23). Catalysed by NAD+ kinase: MSWHS_1781.
  Nicotinamide D-ribonucleotide => Nicotinamide-beta-riboside. Nicotinamide D-ribonucleotide + H2O <=> Nicotinamide-beta-riboside + Orthophosphate (R02323, EC 3.1.3.5). Catalysed by 5'/3'-nucleotidase: MSWHS_3328.

This pathway is Nicotinate and nicotinamide metabolism - Methanosarcina sp. WWM596.
KEGG pathway meq00760
Class: Metabolism > Metabolism of cofactors and vitamins
